# Biosynthesis of secondary metabolites - Streptococcus pneumoniae TIGR4 (virulent serotype 4) (part 2 of 2)
KEGG pathway spn01110
Organism: Streptococcus pneumoniae TIGR4 (virulent serotype 4) (Prokaryotes > Bacteria > Bacilli > Streptococcus)
Derived from the reference map by orthology, which does not show that the pathway is active here.

Further reactions:
- 2-Oxoglutarate <=> Succinyl-CoA. 2-Oxoglutarate + CoA + NAD+ <=> Succinyl-CoA + CO2 + NADH + H+ (R08549, EC 1.2.1.105). Catalysed by dihydrolipoyl dehydrogenase: SP_1161.
- L-Glutamate <=> L-Glutamyl 5-phosphate. ATP + L-Glutamate <=> ADP + L-Glutamyl 5-phosphate (R00239, EC 2.7.2.11). Catalysed by glutamate 5-kinase: proB (SP_0931).
- 3-Phospho-D-glycerate <=> 3-Phospho-D-glyceroyl phosphate. ATP + 3-Phospho-D-glycerate <=> ADP + 3-Phospho-D-glyceroyl phosphate (R01512, EC 2.7.2.3). Catalysed by phosphoglycerate kinase: pgk (SP_0499).
- L-Serine <=> Pyruvate. L-Serine <=> Pyruvate + Ammonia (R00220, EC 4.3.1.17, 4.3.1.19). Catalysed by L-serine dehydratase: sdhA (SP_0105), sdhB (SP_0106); threonine dehydratase: ilvA (SP_0450).
- L-Cystathionine <=> L-Homocysteine. L-Cystathionine + H2O <=> L-Homocysteine + Ammonia + Pyruvate (R01286, EC 4.4.1.13). Catalysed by cysteine-S-conjugate beta-lyase: SP_1524.
- 2-Oxo-5-methylthiopentanoic acid <=> Homomethionine. 2-Oxo-5-methylthiopentanoic acid + L-Amino acid <=> Homomethionine + 2-Oxo acid (R08622, EC 2.6.1.-). Catalysed by branched-chain amino acid aminotransferase: ilvE.
- L-Homocysteine <=> L-Methionine. 5-Methyltetrahydropteroyltri-L-glutamate + L-Homocysteine <=> Tetrahydropteroyltri-L-glutamate + L-Methionine (R04405, EC 2.1.1.14). Catalysed by 5-methyltetrahydropteroyltriglutamate--homocysteine methyltransferase: metE (SP_0585).
- D-Glycerate <=> 2-Phospho-D-glycerate. D-Glycerate + ATP <=> 2-Phospho-D-glycerate + ADP (R08572, EC 2.7.1.165). Catalysed by glycerate 2-kinase: SP_1126.
- 2-Phospho-D-glycerate <=> Phosphoenolpyruvate. 2-Phospho-D-glycerate <=> Phosphoenolpyruvate + H2O (R00658, EC 4.2.1.11). Catalysed by enolase 1/2/3: eno (SP_1128).
- 2-Phospho-D-glycerate <=> 3-Phospho-D-glycerate (R01518, EC 5.4.2.11). Catalysed by 2,3-bisphosphoglycerate-dependent phosphoglycerate mutase: gpmA (SP_1655).
- Ammonia <=> Carbamoyl phosphate. ATP + Ammonia + HCO3- <=> ADP + Carbamoyl phosphate + H2O (R00150, EC 2.7.2.2). Catalysed by carbamate kinase: arcC (SP_2151).
- Ammonia <=> L-Glutamine. L-Glutamine + H2O <=> L-Glutamate + Ammonia (R00256, EC 6.3.5.5). Catalysed by carbamoyl-phosphate synthase large subunit: carB; carbamoyl-phosphate synthase small subunit: carA.
- L-Proline <=> (S)-1-Pyrroline-5-carboxylate. L-Proline + NAD+ <=> (S)-1-Pyrroline-5-carboxylate + NADH + H+ (R01248, EC 1.5.1.2). Catalysed by pyrroline-5-carboxylate reductase: proC (SP_0933).
- L-Proline <=> (S)-1-Pyrroline-5-carboxylate. L-Proline + NADP+ <=> (S)-1-Pyrroline-5-carboxylate + NADPH + H+ (R01251, EC 1.5.1.2). Catalysed by pyrroline-5-carboxylate reductase: proC.
- ATP + Glycerol <=> ADP + sn-Glycerol 3-phosphate (R00847, EC 2.7.1.30). Catalysed by glycerol kinase: gplK (SP_2186).
- Links Glycerol and Glycerone. Glycerol + NAD+ <=> Glycerone + NADH + H+ (R01034, EC 1.1.1.6). Catalysed by glycerol dehydrogenase: gldA (SP_0253).
- Phosphatidate <=> CDP-diacylglycerol. CTP + Phosphatidate <=> Diphosphate + CDP-diacylglycerol (R01799, EC 2.7.7.41). Catalysed by phosphatidate cytidylyltransferase: SP_0262.
- Phosphatidate <=> 1-Acyl-sn-glycerol 3-phosphate. Phosphatidate + CoA <=> 1-Acyl-sn-glycerol 3-phosphate + Acyl-CoA (R02241, EC 2.3.1.51). Catalysed by 1-acyl-sn-glycerol-3-phosphate acyltransferase: SP_1624.
- ADP <=> ATP. ATP + NDP <=> ADP + Nucleoside triphosphate (R00331, EC 2.7.4.6). Catalysed by nucleoside-diphosphate kinase: ndk (SP_1959).
- L-Glutamate 5-semialdehyde <=> L-Glutamyl 5-phosphate. L-Glutamate 5-semialdehyde + Orthophosphate + NADP+ <=> L-Glutamyl 5-phosphate + NADPH + H+ (R03313, EC 1.2.1.41). Catalysed by glutamate-5-semialdehyde dehydrogenase: proA (SP_0932).
- S-Adenosylmethioninamine + Putrescine <=> Spermidine. S-Adenosylmethioninamine + Putrescine <=> 5'-Methylthioadenosine + Spermidine (R01920, EC 2.5.1.16). Catalysed by spermidine synthase: speE (SP_0918).
- sn-Glycerol 3-phosphate <=> Glycerone phosphate. sn-Glycerol 3-phosphate + NAD+ <=> Glycerone phosphate + NADH + H+ (R00842, EC 1.1.1.94). Catalysed by glycerol-3-phosphate dehydrogenase (NAD(P)+): gpsA (SP_2091).
- sn-Glycerol 3-phosphate <=> Glycerone phosphate. sn-Glycerol 3-phosphate + NADP+ <=> Glycerone phosphate + NADPH + H+ (R00844, EC 1.1.1.94). Catalysed by glycerol-3-phosphate dehydrogenase (NAD(P)+): gpsA.
- sn-Glycerol 3-phosphate <=> Glycerone phosphate. sn-Glycerol 3-phosphate + Oxygen <=> Glycerone phosphate + Hydrogen peroxide (R00846, EC 1.1.3.21). Catalysed by alpha-glycerophosphate oxidase: SP_2185.
- sn-Glycerol 3-phosphate <=> 1-Acyl-sn-glycerol 3-phosphate. Acyl phosphate + sn-Glycerol 3-phosphate <=> 1-Acyl-sn-glycerol 3-phosphate + Orthophosphate (R12241, EC 2.3.1.275). Catalysed by acyl phosphate:glycerol-3-phosphate acyltransferase: SP_0851.
- D-Ribulose 5-phosphate <=> D-Xylulose 5-phosphate (R01529, EC 5.1.3.1). Catalysed by ribulose-phosphate 3-epimerase: rpe (SP_1983).
- D-Fructose 6-phosphate <=> D-Fructose 1,6-bisphosphate. ATP + D-Fructose 6-phosphate <=> ADP + D-Fructose 1,6-bisphosphate (R00756, EC 2.7.1.11). Catalysed by 6-phosphofructokinase 1: pfk (SP_0896).
- D-Fructose 1,6-bisphosphate <=> Glycerone phosphate + D-Glyceraldehyde 3-phosphate (R01068, EC 4.1.2.13). Catalysed by fructose-bisphosphate aldolase, class II: fba (SP_0605).
- D-Glyceraldehyde 3-phosphate <=> Glycerone phosphate (R01015, EC 5.3.1.1). Catalysed by triosephosphate isomerase (TIM): tpi (SP_1574).
- D-Glyceraldehyde 3-phosphate <=> 3-Phospho-D-glyceroyl phosphate. D-Glyceraldehyde 3-phosphate + Orthophosphate + NAD+ <=> 3-Phospho-D-glyceroyl phosphate + NADH + H+ (R01061, EC 1.2.1.12). Catalysed by glyceraldehyde 3-phosphate dehydrogenase (phosphorylating): gap (SP_2012).
- D-Glyceraldehyde 3-phosphate + D-Fructose 6-phosphate <=> D-Erythrose 4-phosphate + D-Xylulose 5-phosphate. D-Fructose 6-phosphate + D-Glyceraldehyde 3-phosphate <=> D-Erythrose 4-phosphate + D-Xylulose 5-phosphate (R01067, EC 2.2.1.1). Catalysed by transketolase: recP-1 (SP_1615), recP-2 (SP_2030), SP_2127, SP_2128.
- D-Glyceraldehyde 3-phosphate + Sedoheptulose 7-phosphate <=> D-Xylulose 5-phosphate + D-Ribose 5-phosphate. Sedoheptulose 7-phosphate + D-Glyceraldehyde 3-phosphate <=> D-Ribose 5-phosphate + D-Xylulose 5-phosphate (R01641, EC 2.2.1.1). Catalysed by transketolase: recP-1, recP-2, SP_2127, SP_2128.
- D-Ribose 5-phosphate <=> 5-Phospho-alpha-D-ribose 1-diphosphate. ATP + D-Ribose 5-phosphate <=> AMP + 5-Phospho-alpha-D-ribose 1-diphosphate (R01049, EC 2.7.6.1). Catalysed by ribose-phosphate pyrophosphokinase: prsA-1 (SP_0027), prsA-2 (SP_1095).
- D-Ribose 5-phosphate <=> D-Ribulose 5-phosphate (R01056, EC 5.3.1.6). Catalysed by ribose 5-phosphate isomerase A: rpiA (SP_0828).
- 2-Oxoadipate <=> Glutaryl-CoA. 2-Oxoadipate + CoA + NAD+ <=> Glutaryl-CoA + CO2 + NADH + H+ (R01933, EC 1.2.1.-). Catalysed by dihydrolipoyl dehydrogenase: SP_1161.
- Deacetylcephalosporin C <=> Cephalosporin C. Cephalosporin C + H2O <=> Deacetylcephalosporin C + Acetate (R03062, EC 3.1.1.41). Catalysed by cephalosporin-C deacetylase: SP_1695.
- Indole <=> L-Tryptophan. L-Serine + Indole <=> L-Tryptophan + H2O (R00674, EC 4.2.1.20). Catalysed by tryptophan synthase alpha chain: trpA; tryptophan synthase beta chain: trpB.
- L-Arginine <=> L-Citrulline. L-Arginine + H2O <=> L-Citrulline + Ammonia (R00552, EC 3.5.3.6). Catalysed by arginine deiminase: arcA (SP_2148).
- L-Arginine <=> Agmatine. L-Arginine <=> Agmatine + CO2 (R00566, EC 4.1.1.19). Catalysed by arginine decarboxylase: cad (SP_0916).
- Agmatine <=> N-Carbamoylputrescine. Agmatine + H2O <=> N-Carbamoylputrescine + Ammonia (R01416, EC 3.5.3.12). Catalysed by agmatine deiminase: SP_0921.
- Agmatine <=> N1-[(S)-3-amino-3-carboxypropyl]agmatine. N1-[(S)-3-amino-3-carboxypropyl]agmatine + NADP+ + H2O <=> Agmatine + L-Aspartate 4-semialdehyde + NADPH + H+ (R13291, EC 1.5.1.55). Catalysed by carboxyaminopropylagmatine dehydrogenase: SP_0919.
- N1-[(S)-3-amino-3-carboxypropyl]agmatine <=> N1-(3-Aminopropyl)agmatine. N1-[(S)-3-amino-3-carboxypropyl]agmatine <=> N1-(3-Aminopropyl)agmatine + CO2 (R13284, EC 4.1.1.127). Catalysed by carboxyaminopropylagmatine decarboxylase: nspC (SP_0920).
- Prephenate <=> 3-(4-Hydroxyphenyl)pyruvate. Prephenate + NAD+ <=> 3-(4-Hydroxyphenyl)pyruvate + CO2 + NADH + H+ (R01728, EC 1.3.1.12). Catalysed by prephenate dehydrogenase: tyrA (SP_1373).
- D-Glucose 1-phosphate <=> alpha-D-Glucose 6-phosphate (R00959, EC 5.4.2.2). Catalysed by phosphoglucomutase: pgm (SP_1498).
- alpha-D-Glucose 6-phosphate <=> beta-D-Glucose 6-phosphate (R02739, EC 5.3.1.9). Catalysed by glucose-6-phosphate isomerase: pgi (SP_2070).
- beta-D-Glucose 6-phosphate <=> D-Glucono-1,5-lactone 6-phosphate. beta-D-Glucose 6-phosphate + NADP+ <=> D-Glucono-1,5-lactone 6-phosphate + NADPH + H+ (R02736, EC 1.1.1.363, 1.1.1.49). Catalysed by glucose-6-phosphate 1-dehydrogenase: zwf (SP_1243).
- D-Glucono-1,5-lactone 6-phosphate <=> 6-Phospho-D-gluconate. D-Glucono-1,5-lactone 6-phosphate + H2O <=> 6-Phospho-D-gluconate (R02035, EC 3.1.1.31). Catalysed by 6-phosphogluconolactonase: SP_1506.
- 6-Phospho-D-gluconate <=> D-Ribulose 5-phosphate. 6-Phospho-D-gluconate + NADP+ <=> D-Ribulose 5-phosphate + CO2 + NADPH + H+ (R01528, EC 1.1.1.44). Catalysed by 6-phosphogluconate dehydrogenase: gnd (SP_0375).
- 6-Phospho-D-gluconate <=> D-Ribulose 5-phosphate. 6-Phospho-D-gluconate + NAD+ <=> D-Ribulose 5-phosphate + CO2 + NADH + H+ (R10221, EC 1.1.1.343). Catalysed by 6-phosphogluconate dehydrogenase: gnd.
- beta-D-Glucose 6-phosphate <=> D-Glucono-1,5-lactone 6-phosphate. beta-D-Glucose 6-phosphate + NAD+ <=> D-Glucono-1,5-lactone 6-phosphate + NADH + H+ (R10907, EC 1.1.1.363). Catalysed by glucose-6-phosphate 1-dehydrogenase: zwf.
- alpha-D-Glucose 6-phosphate <=> beta-D-Fructose 6-phosphate (R02740, EC 5.3.1.9). Catalysed by glucose-6-phosphate isomerase: pgi.
- alpha-D-Glucose 6-phosphate <=> D-Fructose 6-phosphate (R13199, EC 5.3.1.9). Catalysed by glucose-6-phosphate isomerase: pgi.
- D-Glucose 1-phosphate <=> D-Glucose 6-phosphate (R08639, EC 5.4.2.2). Catalysed by phosphoglucomutase: pgm.
- D-Glucose 6-phosphate <=> D-Glucose. ATP + D-Glucose <=> ADP + D-Glucose 6-phosphate (R00299, EC 2.7.1.2). Catalysed by glucokinase: gki (SP_0668).
- D-Glucose 6-phosphate <=> D-Fructose 6-phosphate (R00771, EC 5.3.1.9). Catalysed by glucose-6-phosphate isomerase: pgi.
- 1D-myo-Inositol 3-phosphate <=> myo-Inositol. 1D-myo-Inositol 3-phosphate + H2O <=> myo-Inositol + Orthophosphate (R01187, EC 3.1.3.25). Catalysed by myo-inositol-1(or 4)-monophosphatase: SP_1403.
- Starch <=> D-Glucose 1-phosphate. Starch + Orthophosphate <=> Amylose + D-Glucose 1-phosphate (R02111, EC 2.4.1.1). Catalysed by glycogen phosphorylase: SP_2106; 4-alpha-glucanotransferase: malQ (SP_2107); pullulanase: SP_1118.
- Starch <=> Maltose + Dextrin. Starch <=> Dextrin + Maltose (R02112, EC 3.2.1.1). Catalysed by alpha-amylase: amy (SP_1382).
- Maltodextrin <=> Maltose. Maltodextrin + H2O <=> Maltose (R11262, EC 3.2.1.1). Catalysed by alpha-amylase: amy.
- L-Homoserine <=> O-Succinyl-L-homoserine. Succinyl-CoA + L-Homoserine <=> CoA + O-Succinyl-L-homoserine (R01777, EC 2.3.1.46). Catalysed by homoserine O-succinyltransferase/O-acetyltransferase: metA (SP_1576).
- O-Succinyl-L-homoserine <=> Succinate + L-Cystathionine. O-Succinyl-L-homoserine + L-Cysteine <=> L-Cystathionine + Succinate (R03260, EC 2.5.1.48). Catalysed by cystathionine gamma-synthase: SP_1525.
- L-Threonine <=> 2-Oxobutanoate. L-Threonine <=> 2-Oxobutanoate + Ammonia (R00996, EC 4.3.1.19). Catalysed by threonine dehydratase: ilvA.
- Fe-coproporphyrin III <=> Coproporphyrin III. Fe-coproporphyrin III + 2 H+ <=> Coproporphyrin III + Fe2+ (R11329, EC 4.99.1.9). Catalysed by protoporphyrin/coproporphyrin ferrochelatase: hemH.
- Aminofructose 6-phosphate <=> Iminoerythrose 4-phosphate. Aminofructose 6-phosphate + D-Ribose 5-phosphate <=> Iminoerythrose 4-phosphate + Sedoheptulose 7-phosphate (R06590, EC 2.2.1.1). Catalysed by transketolase: recP-1, recP-2, SP_2127, SP_2128.
- AMP <=> ADP. ATP + AMP <=> 2 ADP (R00127, EC 2.7.4.3). Catalysed by adenylate kinase: adk (SP_0231).
- IMP <=> 1-(5'-Phosphoribosyl)-5-formamido-4-imidazolecarboxamide. IMP + H2O <=> 1-(5'-Phosphoribosyl)-5-formamido-4-imidazolecarboxamide (R01127, EC 3.5.4.10). Catalysed by phosphoribosylaminoimidazolecarboxamide formyltransferase / IMP cyclohydrolase: purH (SP_0050).
- IMP <=> Xanthosine 5'-phosphate. IMP + NAD+ + H2O <=> Xanthosine 5'-phosphate + NADH + H+ (R01130, EC 1.1.1.205). Catalysed by IMP dehydrogenase: guaB (SP_2228).
- Xanthosine 5'-phosphate <=> Xanthine. Xanthosine 5'-phosphate + Diphosphate <=> Xanthine + 5-Phospho-alpha-D-ribose 1-diphosphate (R02142, EC 2.4.2.22, 2.4.2.8). Catalysed by hypoxanthine phosphoribosyltransferase: hpt (SP_0012); xanthine phosphoribosyltransferase: xpt (SP_1847).
- Xanthosine <=> Xanthine. Xanthosine + Orthophosphate <=> Xanthine + alpha-D-Ribose 1-phosphate (R02297, EC 2.4.2.1). Catalysed by purine-nucleoside phosphorylase: SP_0831; purine-nucleoside phosphorylase: SP_0835.
- L-Asparagine <=> L-Aspartate. ATP + L-Aspartate + Ammonia <=> AMP + Diphosphate + L-Asparagine (R00483, EC 6.3.1.1). Catalysed by aspartate--ammonia ligase: asnA (SP_1970).
- L-Asparagine <=> L-Aspartate. L-Asparagine + H2O <=> L-Aspartate + Ammonia (R00485, EC 3.5.1.1). Catalysed by L-asparaginase: SP_1998.
- (S)-Lactate <=> Pyruvate. (S)-Lactate + NAD+ <=> Pyruvate + NADH + H+ (R00703, EC 1.1.1.27). Catalysed by L-lactate dehydrogenase: ldh (SP_1220).
- Ethanol <=> Acetaldehyde. Ethanol + NAD+ <=> Acetaldehyde + NADH + H+ (R00754, EC 1.1.1.1). Catalysed by acetaldehyde dehydrogenase / alcohol dehydrogenase: SP_2026; alcohol dehydrogenase, propanol-preferring: SP_0285.
- 5-Phosphoribosylamine <=> 5-Phospho-alpha-D-ribose 1-diphosphate. 5-Phosphoribosylamine + Diphosphate + L-Glutamate <=> L-Glutamine + 5-Phospho-alpha-D-ribose 1-diphosphate + H2O (R01072, EC 2.4.2.14). Catalysed by amidophosphoribosyltransferase: purF (SP_0046).
- L-Leucine <=> 4-Methyl-2-oxopentanoate. L-Leucine + 2-Oxoglutarate <=> 4-Methyl-2-oxopentanoate + L-Glutamate (R01090, EC 2.6.1.42). Catalysed by branched-chain amino acid aminotransferase: ilvE.
- alpha-D-Glucose <=> beta-D-Glucose (R01602, EC 5.1.3.3). Catalysed by aldose 1-epimerase: galM (SP_0066).
- beta-D-Glucose <=> beta-D-Glucose 6-phosphate. ATP + beta-D-Glucose <=> ADP + beta-D-Glucose 6-phosphate (R01600, EC 2.7.1.2). Catalysed by glucokinase: gki.
- Apo-[acyl-carrier protein] <=> Acyl-carrier protein. CoA + Apo-[acyl-carrier protein] <=> Adenosine 3',5'-bisphosphate + Acyl-carrier protein (R01625, EC 2.7.8.7). Catalysed by holo-[acyl-carrier protein] synthase: acpS (SP_1699).
- alpha-D-Glucose <=> alpha-D-Glucose 6-phosphate. ATP + alpha-D-Glucose <=> ADP + alpha-D-Glucose 6-phosphate (R01786, EC 2.7.1.2). Catalysed by glucokinase: gki.
- Prunasin <=> Mandelonitrile. Prunasin + H2O <=> Mandelonitrile + D-Glucose (R02558, EC 3.2.1.21). Catalysed by beta-glucosidase: SP_2021.
- N6-Acetyl-LL-2,6-diaminoheptanedioate <=> LL-2,6-Diaminoheptanedioate. N6-Acetyl-LL-2,6-diaminoheptanedioate + H2O <=> Acetate + LL-2,6-Diaminoheptanedioate (R02733, EC 3.5.1.47). Catalysed by N-acetyldiaminopimelate deacetylase: SP_2096.
- Prunasin <=> Amygdalin. Prunasin + D-Glucose <=> Amygdalin + H2O (R02985, EC 3.2.1.21). Catalysed by beta-glucosidase: SP_2021.
- 5-Phosphoribosylamine <=> 5'-Phosphoribosylglycinamide. ATP + 5-Phosphoribosylamine + Glycine <=> ADP + Orthophosphate + 5'-Phosphoribosylglycinamide (R04144, EC 6.3.4.13). Catalysed by phosphoribosylamine---glycine ligase: purD (SP_0051).
- 5'-Phosphoribosylglycinamide <=> 5'-Phosphoribosyl-N-formylglycinamide. 10-Formyltetrahydrofolate + 5'-Phosphoribosylglycinamide <=> Tetrahydrofolate + 5'-Phosphoribosyl-N-formylglycinamide (R04325, EC 2.1.2.2). Catalysed by phosphoribosylglycinamide formyltransferase 1: purN (SP_0048).
- 5'-Phosphoribosyl-N-formylglycinamide <=> 2-(Formamido)-N1-(5'-phosphoribosyl)acetamidine. ATP + 5'-Phosphoribosyl-N-formylglycinamide + L-Glutamine + H2O <=> ADP + Orthophosphate + 2-(Formamido)-N1-(5'-phosphoribosyl)acetamidine + L-Glutamate (R04463, EC 6.3.5.3). Catalysed by phosphoribosylformylglycinamidine synthase: SP_0045.
- 2-(Formamido)-N1-(5'-phosphoribosyl)acetamidine <=> Aminoimidazole ribotide. ATP + 2-(Formamido)-N1-(5'-phosphoribosyl)acetamidine <=> ADP + Orthophosphate + Aminoimidazole ribotide (R04208, EC 6.3.3.1). Catalysed by phosphoribosylformylglycinamidine cyclo-ligase: purM (SP_0047).
- Aminoimidazole ribotide <=> 5-Carboxyamino-1-(5-phospho-D-ribosyl)imidazole. ATP + Aminoimidazole ribotide + HCO3- <=> ADP + Orthophosphate + 5-Carboxyamino-1-(5-phospho-D-ribosyl)imidazole (R07404, EC 6.3.4.18). Catalysed by 5-(carboxyamino)imidazole ribonucleotide synthase: purK (SP_0054).
- 5-Carboxyamino-1-(5-phospho-D-ribosyl)imidazole <=> 1-(5-Phospho-D-ribosyl)-5-amino-4-imidazolecarboxylate (R07405, EC 5.4.99.18). Catalysed by 5-(carboxyamino)imidazole ribonucleotide mutase: purE (SP_0053).
- 1-(5-Phospho-D-ribosyl)-5-amino-4-imidazolecarboxylate <=> 1-(5'-Phosphoribosyl)-5-amino-4-(N-succinocarboxamide)-imidazole. ATP + 1-(5-Phospho-D-ribosyl)-5-amino-4-imidazolecarboxylate + L-Aspartate <=> ADP + Orthophosphate + 1-(5'-Phosphoribosyl)-5-amino-4-(N-succinocarboxamide)-imidazole (R04591, EC 6.3.2.6). Catalysed by phosphoribosylaminoimidazole-succinocarboxamide synthase: purC (SP_0044).
- 1-(5'-Phosphoribosyl)-5-amino-4-(N-succinocarboxamide)-imidazole <=> 1-(5'-Phosphoribosyl)-5-amino-4-imidazolecarboxamide. 1-(5'-Phosphoribosyl)-5-amino-4-(N-succinocarboxamide)-imidazole <=> Fumarate + 1-(5'-Phosphoribosyl)-5-amino-4-imidazolecarboxamide (R04559, EC 4.3.2.2). Catalysed by adenylosuccinate lyase: purB (SP_0056).
- 1-(5'-Phosphoribosyl)-5-amino-4-imidazolecarboxamide <=> 1-(5'-Phosphoribosyl)-5-formamido-4-imidazolecarboxamide. 10-Formyltetrahydrofolate + 1-(5'-Phosphoribosyl)-5-amino-4-imidazolecarboxamide <=> Tetrahydrofolate + 1-(5'-Phosphoribosyl)-5-formamido-4-imidazolecarboxamide (R04560, EC 2.1.2.3). Catalysed by phosphoribosylaminoimidazolecarboxamide formyltransferase / IMP cyclohydrolase: purH.
- N6-Acetyl-LL-2,6-diaminoheptanedioate <=> N-Acetyl-L-2-amino-6-oxopimelate. N6-Acetyl-LL-2,6-diaminoheptanedioate + 2-Oxoglutarate <=> N-Acetyl-L-2-amino-6-oxopimelate + L-Glutamate (R04467, EC 2.6.1.-). Catalysed by aminotransferase: araT (SP_0035).
- Links Sinigrin and Sinigrin-6-phosphate. Sinigrin + Protein N(pi)-phospho-L-histidine <=> Sinigrin-6-phosphate + Protein histidine (R13791, EC 2.7.1.-). Catalysed by beta-glucoside PTS system EIICBA component: SP_0577.
- UDP-glucose <=> D-Glucose 1-phosphate. UTP + D-Glucose 1-phosphate <=> Diphosphate + UDP-glucose (R00289, EC 2.7.7.9). Catalysed by UTP--glucose-1-phosphate uridylyltransferase: galU (SP_2092).
- D-Fructose <=> D-Fructose 6-phosphate. ATP + D-Fructose <=> ADP + D-Fructose 6-phosphate (R00760, EC 2.7.1.4). Catalysed by fructokinase: scrK (SP_1721).
- Sucrose <=> D-Fructose. Sucrose + H2O <=> D-Fructose + D-Glucose (R00801, EC 3.2.1.26). Catalysed by beta-fructofuranosidase: scrB (SP_1724), SP_1795.
- Enzyme N6-(dihydrolipoyl)lysine + NAD+ <=> Enzyme N6-(lipoyl)lysine + NADH + H+ (R07618, EC 1.8.1.4). Catalysed by dihydrolipoyl dehydrogenase: SP_1161.
- Sinigrin-6-phosphate + H2O <=> Allyl isothiocyanate + Sulfate + D-Glucose 6-phosphate (R13792, EC 3.2.1.86). Catalysed by 6-phospho-beta-glucosidase: SP_0265, bglA-1 (SP_0303), bglA-2 (SP_0578), SP_0735.

Other genes on the map:
- plsX (SP_0037): fatty acid/phospholipid synthesis protein PlsX [K03621; EC 2.3.1.274]
- SP_0922: carbon-nitrogen hydrolase family protein [K12251; EC 3.5.1.53]
- lytB (SP_0965): endo-beta-N-acetylglucosaminidase [K23989; EC 3.2.1.96]

Modules complete in this genome:
- Valine/isoleucine biosynthesis, pyruvate => valine / 2-oxobutanoate => isoleucine (M00019)
- Cysteine biosynthesis, serine => cysteine (M00021)
- Tryptophan biosynthesis, chorismate => tryptophan (M00023)
- Riboflavin biosynthesis, plants and bacteria, GTP => riboflavin/FMN/FAD (M00125)
- C10-C20 isoprenoid biosynthesis, bacteria (M00364)
- Threonine biosynthesis, aspartate => homoserine => threonine (M00018)
